AGORA2 Salmonella enterica subsp enterica serovar Enteritidis str 648902 6 8: Phenylalanine metabolism
Organism: Salmonella enterica subsp enterica serovar Enteritidis str 648902 6 8
20 reactions and 34 genes.

1. 3-deoxy-D-arabino-heptulosonate 7-phosphate synthetase (DDPA), EC 4.1.2.15
   D-Erythrose 4-phosphate + H2O + Phosphoenolpyruvate => 2-Dehydro-3-deoxy-D-arabino-heptonate 7-phosphate + phosphate  (cytosol)
   Genes: unknown gene and (SEEE0268_RS40495 or SEEE0268_RS28515 or SEEE0268_RS44050) and unknown gene

2. 3-dehydroquinate synthase (DHQS), EC 4.2.3.4
   2-Dehydro-3-deoxy-D-arabino-heptonate 7-phosphate => 3-Dehydroquinate + phosphate  (cytosol)
   Genes: SEEE0268_RS42310 or WP_000439826.1

3. 3-dehydroquinate dehydratase, irreversible (DHQTi), EC 4.2.1.10
   3-Dehydroquinate => 3-Dehydroshikimate + H2O  (cytosol)
   Genes: SEEE0268_RS28465

4. shikimate dehydrogenase (SHK3Dr), EC 1.1.1.25
   3-Dehydroshikimate + H+ + NADPH <=> NADP+ + Shikimate  (cytosol)
   Genes: SEEE0268_RS24970 or SEEE0268_RS28460 or WP_000166716.1 or SEEE0268_RS24800 or WP_000451194.1 or WP_000383488.1

5. shikimate:NAD+ 3-oxidoreductase (SHK3OR)
   NAD+ + Shikimate <=> 3-Dehydroshikimate + H+ + NADH  (cytosol)
   Genes: WP_000383488.1

6. shikimate kinase (SHKK), EC 2.7.1.71
   ATP + Shikimate => ADP + H+ + Shikimate 5-phosphate  (cytosol)
   Genes: 984225.3.1795_3.peg or 984225.3.3837_1.peg

7. 3-phosphoshikimate 1-carboxyvinyltransferase (PSCVT), EC 2.5.1.19
   Phosphoenolpyruvate + Shikimate 5-phosphate <=> 5-O-(1-Carboxyvinyl)-3-phosphoshikimate + phosphate  (cytosol)
   Genes: 984225.3.515_6.peg

8. chorismate synthase (CHORS), EC 4.2.3.5
   5-O-(1-Carboxyvinyl)-3-phosphoshikimate => chorismate + phosphate  (cytosol)
   Genes: 984225.3.574.peg

9. chorismate mutase (CHORM), EC 5.4.99.5
   chorismate => Prephenate  (cytosol)
   Genes: 984225.3.4209_10_23.peg or 984225.3.4211_10_13.peg

10. L-arogenate aminotransferase (LAGAT)
   L-Arogenate + 2-Oxoglutarate <=> L-glutamate + Prephenate  (cytosol)
   Genes: SEEE0268_RS36075 or WP_000581213.1

11. Phenylalanine Transaminase (PHETA1), EC 2.6.1.1, 2.6.1.42, 2.6.1.5, 2.6.1.57, 2.6.1.58, 2.6.1.9
   2-Oxoglutarate + L-phenylalanine <=> L-glutamate + keto-phenylpyruvate  (cytosol)
   Genes: 984225.3.1940_21.peg or 984225.3.316_20.peg or 984225.3.3196_21.peg or 984225.3.3241_21.peg or 984225.3.3242_21.peg or 984225.3.4021_21.peg or 984225.3.4100_21.peg or 984225.3.4695_16.peg

12. L-arogenate:2-oxoglutarate aminotransferase (LARGNAT), EC 2.6.1.57
   L-Arogenate + Oxaloacetate <=> L-aspartate + Prephenate  (cytosol)
   Genes: 984225.3.1940_21.peg or 984225.3.316_20.peg or 984225.3.3196_21.peg or 984225.3.3241_21.peg or 984225.3.3242_21.peg or 984225.3.4021_21.peg or 984225.3.4100_21.peg or 984225.3.4695_16.peg

13. prephenate dehydratase (PPNDH), EC 4.2.1.51
   H+ + Prephenate => CO2 + H2O + keto-phenylpyruvate  (cytosol)
   Genes: 984225.3.4211_10_13.peg

14. L-quinate:NADP+ 3-oxidoreductase (QUI3OR)
   NADP+ + Quinate <=> 3-Dehydroquinate + H+ + NADPH  (cytosol)
   Genes: WP_000383488.1

15. Quinate:NAD+ 5-oxidoreductase (QUI5OR)
   NAD+ + Quinate <=> 3-Dehydroquinate + H+ + NADH  (cytosol)
   Genes: WP_000383488.1

16. 2-hydroxy-6-ketonona-2,4-dienedioic acid hydrolase (HKNDDH), EC 3.7.1.-
   H2O + 2-Hydroxy-6-oxonona-2,4-diene-1,9-dioate => H+ + 2-Oxopent-4-enoate + Succinate  (cytosol)
   Genes: SEEE0268_RS29940

17. 2-hydroxy-6-ketononotrienedioate hydrolase (HKNTDH), EC 3.7.1.14
   H2O + 2-hydroxy-6-ketononatrienedioate => Fumarate + H+ + 2-Oxopent-4-enoate  (cytosol)
   Genes: SEEE0268_RS29940

18. L-Phenylalanine Carboxy-Lyase (PHYCBOXL), EC 4.1.1.28, 4.1.1.53
   H+ + L-phenylalanine => CO2 + 2-phenylethanamine  (cytosol)
   Genes: SEEE0268_RS33555 or WP_001005548.1

19. Phenethylamine Oxidase (PEAMNO), EC 1.4.3.21, 1.4.3.4, 1.4.3.6
   H2O + O2 + 2-phenylethanamine => Hydrogen peroxide + Ammonium + phenylacetaldehyde  (cytosol)
   Genes: WP_001094307.1

20. L-Phenylalanine ammonia-lyase (PhAL)
   L-phenylalanine <=> trans-Cinnamate + Ammonium  (cytosol)
   Genes: WP_001095241.1 or SEEE0268_RS41175